One subsystem of blankName (saracardoso/Metabolic_Models), a genome-scale metabolic model of Homo sapiens: 94 reactions and 109 genes.

- ATP + glycerol → ADP + H+ + sn-glycerol-3-phosphate in the mitochondria. MAR00448 (EC 2.7.1.30), encoded by GK5 or GK2 or GK or GK3. PMID 6316940. Closed in the default model.
- sn-glycerol-3-phosphate + acyl-CoA pool → CoA + 1-acylglycerol-3P pool in the mitochondria. MAR00579 (EC 2.3.1.15), encoded by GPAM or GPAT3 or GPAT4 or GPAT2. PMID 12573444, 17170135, 17389595.
- 1-acylglycerol-3P pool + acyl-CoA pool → CoA + phosphatidate-CL pool in the mitochondria. MAR00580 (EC 2.3.1.51), encoded by ABHD5 or AGPAT4 or MBOAT2 or AGPAT5 or AGPAT3 or AGPAT2 or MBOAT1 or LCLAT1 or AGPAT1. PMID 16620771.
- CTP + H+ + phosphatidate-CL pool → CDP-diacylglycerol-CL pool + PPi in the mitochondria. MAR00581 (EC 2.7.7.41), encoded by CDS2 or CDS1. PMID 1330695, 9115637.
- CDP-diacylglycerol-CL pool + sn-glycerol-3-phosphate → CMP + H+ + PGP-CL pool in the mitochondria. MAR00582 (EC 2.7.8.5), encoded by PGS1. PMID 10799718, 12531542, 566612.
- H2O + PGP-CL pool → PG-CL pool + Pi in the mitochondria. MAR00584 (EC 3.1.3.27), no gene assigned. PMID 10799718, 12531542, 566612. Closed in the default model.
- CDP-diacylglycerol-CL pool + PG-CL pool → CL pool + CMP + H+ in the mitochondria. MAR00586 (EC 2.7.8.-), encoded by CRLS1. PMID 10799718, 12531542, 1550861, 566612, 7833797. Closed in the default model.
- DHAP + H+ + NADH → NAD+ + sn-glycerol-3-phosphate in the peroxisome. MAR00481 (EC 1.1.1.8), encoded by GPD1L or GPD1. PMID 17045662, 7772607. Closed in the default model.
- 1-acylglycerol-3P pool + acyl-CoA pool → CoA + phosphatidate-LD-PC pool in the cytosol. MAR00589 (EC 2.3.1.51), encoded by ABHD5 or AGPAT4 or MBOAT2 or AGPAT5 or AGPAT3 or AGPAT2 or MBOAT1 or LCLAT1 or AGPAT1. PMID 16620771. Closed in the default model.
- H2O + phosphatidate-LD-PC pool → 1,2-diacylglycerol-LD-PC pool + Pi in the cytosol. MAR00597 (EC 3.1.3.4), encoded by PLPP1 or LPIN2 or PLPPR2 or PLPPR4 or PLPPR3 or LPIN3 or LPIN1 or PLPP2 or PLPP5 or PLPP3 or PLPP4. PMID 8403799, 9370313. Closed in the default model.
- 1,2-diacylglycerol-LD-PC pool + CDP-choline → CMP + H+ + PC-LD pool in the cytosol. MAR00625 (EC 2.7.8.2), encoded by CHPT1 or CEPT1. PMID 3029085, 6295501.
- PC-LD pool + serine → choline + PS-LD pool in the cytosol. MAR00623 (EC 2.7.8.29), encoded by PTDSS1. PMID 10718344, 10600531.
- ATP + choline → ADP + H+ + phosphocholine in the cytosol. MAR00636 (EC 2.7.1.32), encoded by CHKB or CHKA. PMID 11964179, 1618328, 199433, 9370318.
- CTP + H+ + phosphocholine → CDP-choline + PPi in the cytosol. MAR00638 (EC 2.7.7.15), encoded by PCYT1B or PCYT1A. PMID 10480912, 2557076, 8385107, 9593753.
- 1,2-diacylglycerol-bile-PC pool + CDP-choline → bile-PC pool + CMP + H+ in the cytosol. MAR00468 (EC 2.7.8.2), encoded by CHPT1 or CEPT1. PMID 3029085, 6295501.
- H2O + phosphocholine → choline + Pi in the cytosol. MAR08424 (EC 3.1.3.75), encoded by PHOSPHO1. Closed in the default model.
- acetyl-CoA + choline → acetylcholine + CoA in the cytosol. MAR00640 (EC 2.3.1.6), encoded by CHAT. Closed in the default model.
- acetylcholine + H2O → acetate + choline + H+ in the cytosol. MAR00641 (EC 3.1.1.7, 3.1.1.8), encoded by ACHE or BCHE. Closed in the default model.
- H+ + PS-LD pool → CO2 + PE-LD pool in the cytosol. MAR00627 (EC 4.1.1.65), encoded by PISD.
- PE-LD pool + serine → ethanolamine + PS-LD pool in the cytosol. MAR00622 (EC 2.7.8.29), encoded by PTDSS2. PMID 15052332.
- ethanolamine → acetaldehyde + H+ + NH3 in the cytosol. MAR00647 (EC 4.3.1.7), no gene assigned. Closed in the default model.
- ATP + ethanolamine → ADP + ethanolamine-phosphate + H+ in the cytosol. MAR00648 (EC 2.7.1.82), encoded by CHKB or CHKA or ETNK1 or ETNK2. PMID 216713, 9370318. Closed in the default model.
- ethanolamine-phosphate + H2O → ethanolamine + Pi in the cytosol. MAR00649 (EC 3.1.3.75), encoded by PHOSPHO1. PMID 14983068. Closed in the default model.
- CTP + ethanolamine-phosphate + H+ → CDP-ethanolamine + PPi in the cytosol. MAR00651 (EC 2.7.7.14), encoded by PCYT2. PMID 8385107.
- 1,2-diacylglycerol-LD-PE pool + CDP-ethanolamine → CMP + H+ + PE-LD pool in the cytosol. MAR00614 (EC 2.7.8.1), encoded by CEPT1 or SELENOI. PMID 17132865.
- H2O + PE-LD pool → ethanolamine + H+ + phosphatidate-LD-PE pool in the cytosol. MAR00642 (EC 3.1.4.4), encoded by PLD1 or PLD3 or PLD2 or PLD4. PMID 1869526. Closed in the default model.
- H2O + phosphatidate-LD-PE pool → 1,2-diacylglycerol-LD-PE pool + Pi in the cytosol. MAR00598 (EC 3.1.3.4), encoded by PLPP1 or LPIN2 or PLPPR2 or PLPPR4 or PLPPR3 or LPIN3 or LPIN1 or PLPP2 or PLPP5 or PLPP3 or PLPP4. PMID 8403799, 9370313.
- H2O + PE-LD pool → 1-acyl-PE pool + H+ + fatty acid pool in the cytosol. MAR00643 (EC 3.1.1.4), encoded by PLA2G10 or PLA2G3 or PLA2G4C or PLA2G4A or PLA2G2D or PLA2G12A or PLA2G5 or PLA2G12B or PLA2G2F or PLA2G4D or PLB1 or PLA2G4F or JMJD7-PLA2G4B or PLA2G1B or PLAAT3 or PLA2G6 or PLA2G2C or PLA2G4E or PLA2G2A or PLA2G2E or PLA2G4B. Closed in the default model.
- 1-acyl-PE pool + acyl-CoA pool → CoA + PE-LD pool in the cytosol. MAR00644 (EC 2.3.1.23), encoded by LPCAT2 or LPCAT3 or LPCAT1 or LPCAT4. Closed in the default model.
- PE-LD pool + SAM → H+ + PE-NME-LD pool + SAH in the cytosol. MAR00653 (EC 2.1.1.17), encoded by PEMT.
- PE-NME-LD pool + SAM → H+ + PPE-NME2-LD pool + SAH in the cytosol. MAR00654 (EC 2.1.1.17), encoded by PEMT. PMID 12431977.
- PPE-NME2-LD pool + SAM → H+ + PC-LD pool + SAH in the cytosol. MAR00657 (EC 2.1.1.17), encoded by PEMT. PMID 12431977.
- H2O + PC-LD pool → choline + H+ + phosphatidate-LD-PC pool in the cytosol. MAR00629 (EC 3.1.4.4), encoded by PLD1 or PLD3 or PLD2 or PLD4 or PLD6. PMID 10425394, 10818442, 1869526. Closed in the default model.
- H2O + PC-LD pool → 2-lysolecithin pool + H+ + fatty acid pool in the cytosol. MAR00630 (EC 3.1.1.4), encoded by PLA2G10 or PLA2G3 or PLA2G4C or PLA2G4A or PLA2G2D or PLA2G12A or PLA2G5 or PLA2G12B or PLA2G2F or PLA2G4D or PLB1 or PLA2G4F or JMJD7-PLA2G4B or PLA2G1B or PLAAT3 or PLA2G6 or PLA2G2C or PLA2G4E or PLA2G2A or PLA2G2E or PLA2G4B. PMID 11275266, 14744027, 7356635. Closed in the default model.
- 2-lysolecithin pool + acyl-CoA pool → CoA + PC-LD pool in the cytosol. MAR00632 (EC 2.3.1.23), encoded by LPCAT2 or LPCAT3 or LPCAT1 or LPCAT4. Closed in the default model.
- cholesterol + PC-LD pool → 2-lysolecithin pool + cholesterol-ester pool in the cytosol. MAR00634 (EC 2.3.1.43), encoded by LCAT. PMID 4335615, 4340992, 9829992. Closed in the default model.
- 2-lysolecithin pool + H2O → H+ + sn-glycerol-3-PC + fatty acid pool in the cytosol. MAR00633 (EC 3.1.1.5), encoded by LYPLA2 or PNPLA6 or PLA2G15 or LGALS13 or CLC or PLA2G4A or LYPLA1 or PNPLA7 or PNPLA8 or PLB1 or ASPG or CLCF1.
- H2O + sn-glycerol-3-PC → choline + H+ + sn-glycerol-3-phosphate in the cytosol. MAR00635 (EC 3.1.4.2), encoded by GPCPD1. Closed in the default model.
- sn-glycerol-3-phosphate [cytosol] + ubiquinone [mitochondria] → DHAP [cytosol] + ubiquinol [mitochondria]. MAR00483 (EC 1.1.5.3), encoded by GPD2. PMID 11955283, 2115809, 2923620, 3338458, 340460, 8401296, 8549872, 8579375, 9171333, 9244403, 9559543. Closed in the default model.
- DHAP + H+ + NADPH → NADP+ + sn-glycerol-3-phosphate in the cytosol. MAR00478 (EC 1.1.1.94), encoded by GPD1. PMID 16460752. Closed in the default model.
- FAD + sn-glycerol-3-phosphate → DHAP + FADH2 in the cytosol. MAR00482 (EC 1.1.5.3), encoded by GPD2. Closed in the default model.
- DHAP + H+ + NADH → NAD+ + sn-glycerol-3-phosphate in the cytosol. MAR00479 (EC 1.1.1.8), encoded by GPD1L or GPD1. PMID 17045662, 7772607. Closed in the default model.
- sn-glycerol-3-phosphate + CDP-diacylglycerol-CL pool → CMP + H+ + PGP-CL pool in the cytosol. Phosphatidyl-CMP: Glycerophosphate Phosphatidyltransferase (EC 2.7.8.11), encoded by PGS1. PMID 10799718.
- H2O + PGP-CL pool → Pi + PG-CL pool in the cytosol. Phosphatidylglycerol Phosphate Phosphatase (Homo Sapiens) (EC 3.1.3.27), encoded by PTPMT1. PMID 10799718.
- PG-CL pool + CDP-diacylglycerol-CL pool → CL pool + CMP + H+ in the cytosol. Cardiolipin Synthase (Homo Sapiens) (EC 2.3.1.21), encoded by CRLS1. PMID 10799718.
- H2O + sn-glycerol-3-PC → glycerol + H+ + phosphocholine in the cytosol. MAR09805 (EC 3.1.4.38), encoded by ENPP6.
- ATP + glycerol → ADP + H+ + sn-glycerol-3-phosphate in the cytosol. MAR00450 (EC 2.7.1.30), encoded by GK5 or GK2 or GK or GK3. PMID 15845384, 6316940. Closed in the default model.
- H2O + sn-glycerol-3-PC → choline + H+ + Glycerol 2-Phosphate in the cytosol. Glycerophosphocholine Phosphodiesterase (EC 3.1.4.2), encoded by GPCPD1. PMID 182119, 3829393. Closed in the default model.
- alkyl-glycerone-3-phosphate + 2 H+ + NADPH + fatty acid pool → 2-acyl-1-alkyl-sn-glycero-3-phosphate + H2O + NADP+ in the cytosol. MAR07597, no gene assigned.
- 1-acyl-PE pool + H2O → H+ + sn-glycerol-3-PE + fatty acid pool in the cytosol. MAR00645 (EC 3.1.1.5), encoded by LYPLA2 or PNPLA6 or PLA2G15 or LGALS13 or CLC or PLA2G4A or LYPLA1 or PNPLA7 or PNPLA8 or PLB1 or ASPG or CLCF1. Closed in the default model.
- H2O + sn-glycerol-3-PE → ethanolamine + H+ + sn-glycerol-3-phosphate in the cytosol. MAR00646 (EC 3.1.4.2), encoded by GPCPD1. Closed in the default model.
- 1,2-diacylglycerol-LD-PS pool + CDP-ethanolamine → CMP + H+ + PE-PS-LD pool in the cytosol. MAR00615 (EC 2.7.8.1), encoded by CEPT1 or SELENOI. PMID 17132865.
- CO2 + PE-PS-LD pool → H+ + PS-LD pool in the cytosol. MAR00616 (EC 4.1.1.65), encoded by PISD. PMID 15052332, 6859873, 9211308.
- H2O + PS-LD pool → H+ + phosphatidate-LD-PS pool + serine in the cytosol. MAR00660 (EC 3.1.4.4), encoded by PLD1 or PLD3 or PLD2 or PLD4. PMID 11182251.
- H2O + phosphatidate-LD-PS pool → 1,2-diacylglycerol-LD-PS pool + Pi in the cytosol. MAR00599 (EC 3.1.3.4), encoded by PLPP1 or LPIN2 or PLPPR2 or PLPPR4 or PLPPR3 or LPIN3 or LPIN1 or PLPP2 or PLPP5 or PLPP3 or PLPP4. PMID 8403799, 9370313.
- ethanolamine-phosphate + SAM → H+ + N-methylethanolamine-phosphate + SAH in the cytosol. MAR04627 (EC 2.1.1.103), encoded by CYP27A1. PMID 2403362. Closed in the default model.
- N-methylethanolamine-phosphate + SAM → 2 H+ + phosphodimethylethanolamine + SAH in the cytosol. MAR04838 (EC 2.1.1.103), encoded by CYP27A1. PMID 2403362. Closed in the default model.
- phosphodimethylethanolamine + SAM → phosphocholine + SAH in the cytosol. MAR04839 (EC 2.1.1.103), encoded by CYP27A1. PMID 2403362. Closed in the default model.
- 1-acylglycerol-3P pool + acyl-CoA pool → CoA + phosphatidate-LD-PE pool in the cytosol. MAR00590 (EC 2.3.1.51), encoded by ABHD5 or AGPAT4 or MBOAT2 or AGPAT5 or AGPAT3 or AGPAT2 or MBOAT1 or LCLAT1 or AGPAT1. PMID 16620771. Closed in the default model.
- 1-acylglycerol-3P pool + acyl-CoA pool → CoA + phosphatidate-LD-PS pool in the cytosol. MAR00591 (EC 2.3.1.51), encoded by ABHD5 or AGPAT4 or MBOAT2 or AGPAT5 or AGPAT3 or AGPAT2 or MBOAT1 or LCLAT1 or AGPAT1. PMID 16620771. Closed in the default model.
- 1-acylglycerol-3P pool + acyl-CoA pool → CoA + phosphatidate-LD-PI pool in the cytosol. MAR00592 (EC 2.3.1.51), encoded by ABHD5 or AGPAT4 or MBOAT2 or AGPAT5 or AGPAT3 or AGPAT2 or MBOAT1 or LCLAT1 or AGPAT1. PMID 16620771. Closed in the default model.
- H2O + phosphatidate-LD-PI pool → 1,2-diacylglycerol-LD-PI pool + Pi in the cytosol. MAR00600 (EC 3.1.3.4), encoded by PLPP1 or LPIN2 or PLPPR2 or PLPPR4 or PLPPR3 or LPIN3 or LPIN1 or PLPP2 or PLPP5 or PLPP3 or PLPP4. PMID 8403799, 9370313. Closed in the default model.
- CDP-diacylglycerol-LD-PI pool + PPi ⇌ CTP + H+ + phosphatidate-LD-PI pool in the cytosol. MAR00607 (EC 2.7.7.41), encoded by CDS2 or CDS1. PMID 1330695, 9370329.
- CTP + H+ + phosphatidate-LD-PI pool → CDP-diacylglycerol-LD-PI pool + PPi in the cytosol. Phosphatidate Cytidylyltransferase (EC 2.7.7.41), encoded by CDS2 or CDS1. Closed in the default model.
- CDP-diacylglycerol-LD-PI pool + inositol → CMP + H+ + PI pool in the cytosol. MAR00610 (EC 2.7.8.11), encoded by CDIPT. PMID 9370331.
- 1-acylglycerol-3P pool + acyl-CoA pool → CoA + phosphatidate-LD-SM pool in the cytosol. MAR00593 (EC 2.3.1.51), encoded by ABHD5 or AGPAT4 or MBOAT2 or AGPAT5 or AGPAT3 or AGPAT2 or MBOAT1 or LCLAT1 or AGPAT1. PMID 16620771.
- H2O + phosphatidate-LD-SM pool → 1,2-diacylglycerol-LD-SM pool + Pi in the cytosol. MAR00601 (EC 3.1.3.4), encoded by PLPP1 or LPIN2 or PLPPR2 or PLPPR4 or PLPPR3 or LPIN3 or LPIN1 or PLPP2 or PLPP5 or PLPP3 or PLPP4. PMID 8403799, 9370313.
- 1-acylglycerol-3P-bile-PC pool + acyl-CoA-bile-PC pool → CoA + phosphatidate-bile-PC pool in the cytosol. MAR00594 (EC 2.3.1.51), encoded by ABHD5 or AGPAT4 or MBOAT2 or AGPAT5 or AGPAT3 or AGPAT2 or MBOAT1 or LCLAT1 or AGPAT1. PMID 16620771.
- H2O + phosphatidate-bile-PC pool → 1,2-diacylglycerol-bile-PC pool + Pi in the cytosol. MAR00602 (EC 3.1.3.4), encoded by PLPP1 or LPIN2 or PLPPR2 or PLPPR4 or PLPPR3 or LPIN3 or LPIN1 or PLPP2 or PLPP5 or PLPP3 or PLPP4. PMID 15258914, 17463059.
- CDP-diacylglycerol-LD-PI pool + inositol → CMP + H+ + PI pool in the endoplasmic reticulum. MAR00613 (EC 2.7.8.11), encoded by CDIPT. PMID 9370331.
- NADP+ + 1-acylglycerol-3P pool ⇌ acylglycerone-phosphate + H+ + NADPH in the cytosol. MAR07591 (EC 1.1.1.2), encoded by AKR1A1. PMID 7669785.
- acylglycerone-phosphate + Hydroxy Alkyl Chain → alkyl-glycerone-3-phosphate + H+ + fatty acid pool in the peroxisome. MAR07594 (EC 2.5.1.26), encoded by AGPS.
- 2-acetyl-1-alkyl-sn-glycero-3-phosphocholine + H2O → 1-organyl-2-lyso-sn-glycero-3-phosphocholine + acetate + H+ in the extracellular. MAR07612 (EC 3.1.1.47), encoded by PLA2G7. Closed in the default model.
- ATP + glycerone → ADP + DHAP + H+ in the extracellular. MAR07755 (EC 2.7.1.29), encoded by TKFC.
- acetylcholine + CoA → acetyl-CoA + choline in the nucleus. MAR08362 (EC 2.3.1.6), encoded by CHAT. Closed in the default model.
- acetylcholine + H2O → acetate + choline + H+ in the extracellular. MAR08421 (EC 3.1.1.7, 3.1.1.8), encoded by ACHE or BCHE. Closed in the default model.
- 2-acetyl-1-alkyl-sn-glycero-3-phosphocholine + H2O → 1-alkyl-2-lysoglycerol-3-phosphocholine + acetate + H+ in the extracellular. MAR08519 (EC 3.1.1.47), encoded by PLA2G7. Closed in the default model.
- 1-radyl-2-acyl-sn-glycero-3-phosphocholine + H2O → 1-alkyl-2-lysoglycerol-3-phosphocholine + H+ + fatty acid pool in the cytosol. MAR08522, no gene assigned.
- 1-alkyl-2-lysoglycerol-3-phosphocholine + acetyl-CoA → 2-acetyl-1-alkyl-sn-glycero-3-phosphocholine + CoA in the cytosol. MAR08521, encoded by LPCAT2 or LPCAT1 or LPCAT4. Closed in the default model.
- 2-acetyl-1-alkyl-sn-glycero-3-phosphocholine + H2O → 1-organyl-2-lyso-sn-glycero-3-phosphocholine + acetate + H+ in the cytosol. MAR07611 (EC 3.1.1.47), encoded by PAFAH1B1 or PAFAH1B3 or PAFAH2 or ASPG or PAFAH1B2. Closed in the default model.
- 1-organyl-2-lyso-sn-glycero-3-phosphocholine + acetyl-CoA → 2-acetyl-1-alkyl-sn-glycero-3-phosphocholine + CoA in the cytosol. MAR07613 (EC 2.3.1.67), encoded by LPCAT2 or LPCAT1. Closed in the default model.
- 2-acetyl-1-alkyl-sn-glycero-3-phosphocholine + H2O → 1-alkyl-2-lysoglycerol-3-phosphocholine + acetate + H+ in the cytosol. MAR08518 (EC 3.1.1.47), encoded by PAFAH1B1 or PAFAH1B3 or PAFAH2 or ASPG or PAFAH1B2. Closed in the default model.
- 1-alkyl-2-lysoglycerol-3-phosphocholine + H2O → choline + H+ + 1-Alkyl-Sn-Glycerol 3-Phosphate in the cytosol. RE3378C (EC 1.14.14.1), no gene assigned. Closed in the default model.
- acetyl-CoA + 1-Alkyl-Sn-Glycerol 3-Phosphate ⇌ CoA + 1-Alkyl-2-Acetyl-Sn-Glycerol 3-Phosphate in the cytosol. RE3039C, no gene assigned.
- H2O + 1-Alkyl-2-Acetyl-Sn-Glycerol 3-Phosphate ⇌ 1-alkyl-2-acetyl-sn-glycerol + Pi in the cytosol. Alkylacetylglycerophosphatase (EC 3.1.3.59), no gene assigned. PMID 8786821.
- H2O + PC-LD pool → choline + H+ + phosphatidate-LD-PC pool in the Golgi apparatus. MAR08523 (EC 3.1.4.4), encoded by PLD1 or PLD3 or PLD2 or PLD4. Closed in the default model.
- CTP + H+ + phosphatidate-LD-PI pool → PPi + CDP-diacylglycerol-LD-PI pool in the mitochondria. Phosphatidate Cytidylyltransferase (EC 2.7.7.41), encoded by CDS2 or CDS1. Closed in the default model.
- 1,2-diacylglycerol-LD-TAG pool + ATP → ADP + H+ + phosphatidate-LD-TAG pool in the nucleus. Diacylglycerol Phosphate Kinase (Homo Sapiens) (EC 2.7.1.107), encoded by DGKZ or DGKI. Closed in the default model.
- PE-LD pool + 3 SAM → 3 H+ + PC-LD pool + 3 SAH in the endoplasmic reticulum. Phosphatidylethanolamine N-Methyltransferase (EC 2.1.1.17), encoded by PEMT. PMID 9989271.
- H2O + PC-LD pool → choline + H+ + phosphatidate-LD-PC pool in the endoplasmic reticulum. MAR08525 (EC 3.1.4.4), encoded by PLD1 or PLD3 or PLD2 or PLD4. Closed in the default model.
- H+ + PS-LD pool → CO2 + PE-LD pool in the mitochondria. Phosphatidylserine Decarboxylase (EC 4.1.1.65), encoded by PISD. PMID 15052331, 9370338. Closed in the default model.
- PE-LD pool + 3 SAM → 3 H+ + 3 SAH + PC-LD pool in the mitochondria. Phosphatidylethanolamine N-Methyltransferase (EC 2.1.1.17), encoded by PEMT. PMID 9989271.
- H2O + PC-LD pool → choline + H+ + phosphatidate-LD-PC pool in the mitochondria. Choline Phosphatase (EC 3.1.4.4), encoded by PLD1. PMID 11481335, 8530346. Closed in the default model.
- alkyl-glycerone-3-phosphate + H+ + NADPH → NADP+ + 1-Alkyl-Sn-Glycerol 3-Phosphate in the cytosol. Alcohol Dehydrogenase (NADP+) (EC 1.1.1.2), encoded by AKR1A1. PMID 3615425.

Genes: GK5, GK2, GK, GK3, CHPT1, CEPT1, GPD1, GPD1L, GPD2, GPAM, GPAT3, GPAT4, GPAT2, ABHD5, AGPAT4, MBOAT2, AGPAT5, AGPAT3, AGPAT2, MBOAT1, LCLAT1, AGPAT1, CDS2, CDS1, PGS1, CRLS1, PLPP1, LPIN2, PLPPR2, PLPPR4, PLPPR3, LPIN3, LPIN1, PLPP2, PLPP5, PLPP3, PLPP4, CDIPT, SELENOI, PISD, PTDSS2, PTDSS1, PLD1, PLD3, PLD2, PLD4, PLD6, PLA2G10, PLA2G3, PLA2G4C, PLA2G4A, PLA2G2D, PLA2G12A, PLA2G5, PLA2G12B, PLA2G2F, PLA2G4D, PLB1, PLA2G4F, JMJD7-PLA2G4B, PLA2G1B, PLAAT3, PLA2G6, PLA2G2C, PLA2G4E, PLA2G2A, PLA2G2E, PLA2G4B, LPCAT2, LPCAT3, LPCAT1, LPCAT4, LYPLA2, PNPLA6, PLA2G15, LGALS13, CLC, LYPLA1, PNPLA7, PNPLA8, ASPG, CLCF1, LCAT, GPCPD1, CHKB, CHKA, PCYT1B, PCYT1A, CHAT, ACHE, BCHE, ETNK1, ETNK2, PHOSPHO1, PCYT2, PEMT, CYP27A1, AKR1A1, AGPS, PAFAH1B1, PAFAH1B3, PAFAH2, PAFAH1B2, PLA2G7, TKFC, ENPP6, DGKZ, DGKI, PTPMT1

Subsystem: Glycerophospholipid metabolism